Degradation of aromatic compounds - Chlamydia trachomatis RC-J(s)/122
KEGG pathway ctjs01220
Organism: Chlamydia trachomatis RC-J(s)/122 (Prokaryotes > Bacteria > Chlamydiota > Chlamydia)
Projected from a reference pathway through KEGG orthologs, so not all of it need apply to this organism.
Only part of this genome's gene assignments is listed here.
Class: Pathway map

## Reactions
Phenol => 4-Hydroxybenzoate. 4-Hydroxybenzoate <=> Phenol + CO2 (R01238, EC 4.1.1.61). Catalysed by flavin prenyltransferase: CTRC122_01150.
